Exchange and demand reactions in Saccharomyces cerevisiae S288C (part 4 of 4)
Subsystem of modelSCE_Insulin (edkerk/pcSecYeastSpecies), a genome-scale metabolic model of Saccharomyces cerevisiae S288C. It holds 6716 reactions.

Boundary reactions, cytoplasm, closed by default: YIL109C_misfolding; YJL024C_misfolding; YJL085W_misfolding; YJR031C_misfolding; YKL210W_misfolding; YKR001C_misfolding; YLR166C_misfolding; YLR170C_misfolding; YLR208W_misfolding; YLR292C_misfolding; YML105C_misfolding; YNL064C_misfolding; YOL111C_misfolding; YOR007C_misfolding; YOR164C_misfolding; YPL096W_misfolding; YPL195W_misfolding; YPL259C_misfolding; YPR055W_misfolding; YPR088C_misfolding; YPR181C_misfolding; YBL004W_misfolding; YBL027W_misfolding; YBL041W_misfolding; YBL072C_misfolding; YBL087C_misfolding; YBL092W_misfolding; YBR031W_misfolding; YBR048W_misfolding; YBR082C_misfolding; YBR084C_A_misfolding; YBR181C_misfolding; YBR189W_misfolding; YBR191W_misfolding; YBR267W_misfolding; YCR031C_misfolding; YDL007W_misfolding; YDL061C_misfolding; YDL075W_misfolding; YDL081C_misfolding; YDL082W_misfolding; YDL083C_misfolding; YDL097C_misfolding; YDL130W_misfolding; YDL133C_A_misfolding; YDL136W_misfolding; YDL147W_misfolding; YDL184C_misfolding; YDL191W_misfolding; YDR012W_misfolding; YDR025W_misfolding; YDR064W_misfolding; YDR101C_misfolding; YDR363W_A_misfolding; YDR382W_misfolding; YDR394W_misfolding; YDR418W_misfolding; YDR427W_misfolding; YDR447C_misfolding; YDR450W_misfolding; YDR471W_misfolding; YDR500C_misfolding; YEL054C_misfolding; YER012W_misfolding; YER021W_misfolding; YER056C_A_misfolding; YER074W_misfolding; YER094C_misfolding; YER102W_misfolding; YER117W_misfolding; YER131W_misfolding; YER143W_misfolding; YFL007W_misfolding; YFL034C_A_misfolding; YFR004W_misfolding; YFR010W_misfolding; YFR031C_A_misfolding; YFR032C_A_misfolding; YFR050C_misfolding; YFR052W_misfolding; YGL011C_misfolding; YGL019W_misfolding; YGL030W_misfolding; YGL031C_misfolding; YGL048C_misfolding; YGL076C_misfolding; YGL099W_misfolding; YGL103W_misfolding; YGL123W_misfolding; YGL135W_misfolding; YGL141W_misfolding; YGL147C_misfolding; YGL173C_misfolding; YGL189C_misfolding; YGR027C_misfolding; YGR034W_misfolding; YGR085C_misfolding; YGR118W_misfolding; YGR135W_misfolding; YGR148C_misfolding; YGR214W_misfolding; YGR253C_misfolding; YHL001W_misfolding; YHL015W_misfolding; YHL030W_misfolding; YHL033C_misfolding; YHR010W_misfolding; YHR021C_misfolding; YHR027C_misfolding; YHR141C_misfolding; YHR170W_misfolding; YHR200W_misfolding; YHR203C_misfolding; YIL018W_misfolding; YIL035C_misfolding; YIL052C_misfolding; YIL069C_misfolding; YIL075C_misfolding; YIL133C_misfolding; YIR012W_misfolding; YJL001W_misfolding; YJL122W_misfolding; YJL136C_misfolding; YJL177W_misfolding; YJL189W_misfolding; YJL190C_misfolding; YJL191W_misfolding; YJR094W_A_misfolding; YJR123W_misfolding; YJR145C_misfolding; YKL006W_misfolding; YKL143W_misfolding; YKL145W_misfolding; YKL156W_misfolding; YKL180W_misfolding; YKR057W_misfolding; YLL045C_misfolding; YLR009W_misfolding; YLR022C_misfolding; YLR029C_misfolding; YLR048W_misfolding; YLR061W_misfolding; YLR074C_misfolding; YLR075W_misfolding; YLR185W_misfolding; YLR264W_misfolding; YLR287C_A_misfolding; YLR325C_misfolding; YLR333C_misfolding; YLR340W_misfolding.
Boundary reactions, cytoplasm, closed by default: YLR344W_misfolding; YLR367W_misfolding; YLR387C_misfolding; YLR388W_misfolding; YLR397C_misfolding; YLR406C_misfolding; YLR421C_misfolding; YLR441C_misfolding; YLR448W_misfolding; YML024W_misfolding; YML026C_misfolding; YML063W_misfolding; YML073C_misfolding; YML092C_misfolding; YMR116C_misfolding; YMR121C_misfolding; YMR142C_misfolding; YMR143W_misfolding; YMR194W_misfolding; YMR230W_misfolding; YMR242C_misfolding; YMR285C_misfolding; YMR314W_misfolding; YNL067W_misfolding; YNL069C_misfolding; YNL096C_misfolding; YNL110C_misfolding; YNL112W_misfolding; YNL162W_misfolding; YNL163C_misfolding; YNL178W_misfolding; YNL224C_misfolding; YNL301C_misfolding; YNL302C_misfolding; YOL038W_misfolding; YOL039W_misfolding; YOL040C_misfolding; YOL120C_misfolding; YOL121C_misfolding; YOL127W_misfolding; YOR039W_misfolding; YOR061W_misfolding; YOR063W_misfolding; YOR096W_misfolding; YOR117W_misfolding; YOR157C_misfolding; YOR182C_misfolding; YOR234C_misfolding; YOR259C_misfolding; YOR261C_misfolding; YOR267C_misfolding; YOR293W_misfolding; YOR312C_misfolding; YOR362C_misfolding; YOR369C_misfolding; YPL012W_misfolding; YPL079W_misfolding; YPL081W_misfolding; YPL090C_misfolding; YPL131W_misfolding; YPL143W_misfolding; YPL169C_misfolding; YPL198W_misfolding; YPL211W_misfolding; YPL217C_misfolding; YPL220W_misfolding; YPL249C_A_misfolding; YPR016C_misfolding; YPR043W_misfolding; YPR102C_misfolding; YPR103W_misfolding; YPR108W_misfolding; YPR132W_misfolding.
Boundary reactions, mitochondrion, closed by default: Q0045_misfolding; Q0080_misfolding; Q0085_misfolding; Q0105_misfolding; Q0130_misfolding; Q0250_misfolding; Q0275_misfolding; YAL039C_misfolding; YAL044C_misfolding; YAR035W_misfolding; YBL013W_misfolding; YBL030C_misfolding; YBL045C_misfolding; YBL064C_misfolding; YBL080C_misfolding; YBL098W_misfolding; YBL099W_misfolding; YBR003W_misfolding; YBR026C_misfolding; YBR035C_misfolding; YBR039W_misfolding; YBR084W_misfolding; YBR085W_misfolding; YBR147W_misfolding; YBR176W_misfolding; YBR192W_misfolding; YBR221C_misfolding; YBR263W_misfolding; YBR291C_misfolding; YCL004W_misfolding; YCL009C_misfolding; YCL017C_misfolding; YCL064C_misfolding; YCR024C_misfolding; YDL004W_misfolding; YDL066W_misfolding; YDL067C_misfolding; YDL085W_misfolding; YDL120W_misfolding; YDL131W_misfolding; YDL142C_misfolding; YDL171C_misfolding; YDL174C_misfolding; YDL178W_misfolding; YDL198C_misfolding; YDL215C_misfolding; YDR019C_misfolding; YDR036C_misfolding; YDR058C_misfolding; YDR148C_misfolding; YDR178W_misfolding; YDR204W_misfolding; YDR231C_misfolding; YDR232W_misfolding; YDR234W_misfolding; YDR236C_misfolding; YDR256C_misfolding; YDR268W_misfolding; YDR298C_misfolding; YDR322C_A_misfolding; YDR376W_misfolding; YDR377W_misfolding; YDR487C_misfolding; YDR508C_misfolding; YDR529C_misfolding; YDR538W_misfolding; YEL006W_misfolding; YEL039C_misfolding; YER014W_misfolding; YER053C_misfolding; YER061C_misfolding; YER069W_misfolding; YER073W_misfolding; YER086W_misfolding; YER087W_misfolding; YER141W_misfolding; YER170W_misfolding; YER178W_misfolding; YER183C_misfolding; YFL030W_misfolding; YFR033C_misfolding; YGL063W_misfolding; YGL080W_misfolding; YGL104C_misfolding; YGL119W_misfolding; YGL125W_misfolding; YGL187C_misfolding; YGL191W_misfolding; YGL256W_misfolding; YGR012W_misfolding; YGR046W_misfolding; YGR062C_misfolding; YGR096W_misfolding; YGR110W_misfolding; YGR171C_misfolding; YGR183C_misfolding; YGR193C_misfolding; YGR243W_misfolding; YGR244C_misfolding; YGR255C_misfolding; YGR286C_misfolding; YGR287C_misfolding; YHL018W_misfolding; YHR001W_A_misfolding; YHR002W_misfolding; YHR008C_misfolding; YHR011W_misfolding; YHR037W_misfolding; YHR051W_misfolding; YHR067W_misfolding; YHR091C_misfolding; YHR100C_misfolding; YHR162W_misfolding; YHR208W_misfolding; YIL006W_misfolding; YIL094C_misfolding; YIL111W_misfolding; YIL125W_misfolding; YIL134W_misfolding; YIL155C_misfolding; YIL160C_misfolding; YJL003W_misfolding; YJL045W_misfolding; YJL046W_misfolding; YJL071W_misfolding; YJL133W_misfolding; YJL166W_misfolding; YJL180C_misfolding; YJL200C_misfolding; YJR016C_misfolding; YJR019C_misfolding; YJR048W_misfolding; YJR051W_misfolding; YJR077C_misfolding; YJR095W_misfolding; YJR121W_misfolding; YKL016C_misfolding; YKL026C_misfolding; YKL029C_misfolding; YKL055C_misfolding; YKL085W_misfolding; YKL087C_misfolding; YKL106W_misfolding; YKL120W_misfolding; YKL132C_misfolding; YKL141W_misfolding; YKL148C_misfolding; YKL150W_misfolding; YKL192C_misfolding; YKL194C_misfolding.
Boundary reactions, mitochondrion, closed by default: YKR052C_misfolding; YKR066C_misfolding; YLL001W_misfolding; YLL041C_misfolding; YLL060C_misfolding; YLR089C_misfolding; YLR142W_misfolding; YLR164W_misfolding; YLR201C_misfolding; YLR239C_misfolding; YLR295C_misfolding; YLR342W_misfolding; YLR348C_misfolding; YLR355C_misfolding; YLR382C_misfolding; YLR393W_misfolding; YLR395C_misfolding; YML008C_misfolding; YML042W_misfolding; YML054C_misfolding; YML081C_A_misfolding; YML086C_misfolding; YML110C_misfolding; YML120C_misfolding; YMR056C_misfolding; YMR062C_misfolding; YMR083W_misfolding; YMR108W_misfolding; YMR110C_misfolding; YMR145C_misfolding; YMR189W_misfolding; YMR207C_misfolding; YMR241W_misfolding; YMR243C_misfolding; YMR256C_misfolding; YMR267W_misfolding; YMR293C_misfolding; YMR301C_misfolding; YNL003C_misfolding; YNL037C_misfolding; YNL052W_misfolding; YNL071W_misfolding; YNL073W_misfolding; YNL130C_misfolding; YNL169C_misfolding; YNL256W_misfolding; YNL315C_misfolding; YNR001C_misfolding; YNR041C_misfolding; YOL033W_misfolding; YOL077W_A_misfolding; YOL096C_misfolding; YOL140W_misfolding; YOR040W_misfolding; YOR065W_misfolding; YOR100C_misfolding; YOR108W_misfolding; YOR125C_misfolding; YOR130C_misfolding; YOR136W_misfolding; YOR142W_misfolding; YOR176W_misfolding; YOR196C_misfolding; YOR221C_misfolding; YOR222W_misfolding; YOR226C_misfolding; YOR241W_misfolding; YOR285W_misfolding; YOR286W_misfolding; YOR316C_misfolding; YOR334W_misfolding; YOR374W_misfolding; YPL040C_misfolding; YPL059W_misfolding; YPL078C_misfolding; YPL097W_misfolding; YPL104W_misfolding; YPL132W_misfolding; YPL134C_misfolding; YPL135W_misfolding; YPL148C_misfolding; YPL172C_misfolding; YPL188W_misfolding; YPL206C_misfolding; YPL252C_misfolding; YPL271W_misfolding; YPR001W_misfolding; YPR006C_misfolding; YPR011C_misfolding; YPR020W_misfolding; YPR021C_misfolding; YPR047W_misfolding; YPR058W_misfolding; YPR113W_misfolding; YPR140W_misfolding; YPR191W_misfolding; YLR059C_misfolding; YOR004W_misfolding.
Boundary reactions, endoplasmic reticulum, leaves the system: YAL022C_misfolding_acc; YAL023C_M9_misfolding_acc; YAL026C_misfolding_acc; YAL053W_M9_misfolding_acc; YAR071W_M9_misfolding_acc; YBL011W_misfolding_acc; YBL020W_misfolding_acc; YBL042C_misfolding_acc; YBL082C_misfolding_acc; YBL091C_misfolding_acc; YBR002C_misfolding_acc; YBR004C_GPI_G6_M9_misfolding_acc; YBR021W_misfolding_acc; YBR023C_misfolding_acc; YBR029C_misfolding_acc; YBR036C_M9_misfolding_acc; YBR038W_M9_misfolding_acc; YBR041W_M9_misfolding_acc; YBR058C_A_misfolding_acc; YBR068C_misfolding_acc; YBR069C_misfolding_acc; YBR070C_misfolding_acc; YBR092C_M9_misfolding_acc; YBR093C_M9_misfolding_acc; YBR097W_misfolding_acc; YBR110W_M9_misfolding_acc; YBR127C_misfolding_acc; YBR132C_misfolding_acc; YBR159W_misfolding_acc; YBR161W_misfolding_acc; YBR183W_misfolding_acc; YBR199W_misfolding_acc; YBR229C_M9_misfolding_acc; YBR235W_misfolding_acc; YBR241C_M9_misfolding_acc; YBR243C_misfolding_acc; YBR265W_misfolding_acc; YBR293W_M9_misfolding_acc; YBR294W_M9_misfolding_acc; YBR295W_misfolding_acc; YBR296C_misfolding_acc; YBR298C_misfolding_acc; YBR299W_misfolding_acc; YCL005W_A_misfolding_acc; YCL025C_misfolding_acc; YCL035C_DSB_misfolding_acc; YCL038C_misfolding_acc; YCL043C_DSB_M9_misfolding_acc; YCL052C_M9_misfolding_acc; YCL069W_M9_misfolding_acc; YCR010C_misfolding_acc; YCR011C_M9_misfolding_acc; YCR024C_A_misfolding_acc; YCR028C_misfolding_acc; YCR034W_misfolding_acc; YCR037C_M9_misfolding_acc; YCR048W_misfolding_acc; YCR068W_M9_misfolding_acc; YCR075C_M9_misfolding_acc; YCR083W_DSB_misfolding_acc; YCR098C_M9_misfolding_acc; YDL015C_misfolding_acc; YDL024C_M9_misfolding_acc; YDL052C_misfolding_acc; YDL093W_M9_misfolding_acc; YDL095W_M9_misfolding_acc; YDL210W_misfolding_acc; YDL245C_misfolding_acc; YDL247W_misfolding_acc; YDR038C_misfolding_acc; YDR039C_misfolding_acc; YDR040C_misfolding_acc; YDR044W_DSB_misfolding_acc; YDR046C_misfolding_acc; YDR062W_misfolding_acc; YDR093W_misfolding_acc; YDR105C_misfolding_acc; YDR135C_misfolding_acc; YDR196C_misfolding_acc; YDR261C_M9_misfolding_acc; YDR270W_misfolding_acc; YDR284C_misfolding_acc; YDR294C_misfolding_acc; YDR297W_misfolding_acc; YDR302W_misfolding_acc; YDR342C_M9_misfolding_acc; YDR343C_M9_misfolding_acc; YDR345C_M9_misfolding_acc; YDR352W_misfolding_acc; YDR353W_DSB_misfolding_acc; YDR367W_misfolding_acc; YDR371W_M9_misfolding_acc; YDR373W_misfolding_acc; YDR384C_misfolding_acc; YDR387C_misfolding_acc; YDR437W_GPI_G6_misfolding_acc; YDR452W_M9_misfolding_acc; YDR453C_DSB_misfolding_acc; YDR456W_M9_misfolding_acc; YDR481C_M9_misfolding_acc; YDR483W_M9_misfolding_acc; YDR497C_M9_misfolding_acc; YDR503C_misfolding_acc; YDR513W_DSB_misfolding_acc; YDR536W_M9_misfolding_acc; YEL004W_misfolding_acc; YEL017C_A_misfolding_acc; YEL024W_DSB_misfolding_acc; YEL027W_misfolding_acc; YEL031W_misfolding_acc; YEL042W_M9_misfolding_acc; YEL051W_misfolding_acc; YEL063C_misfolding_acc; YEL069C_misfolding_acc; YER005W_misfolding_acc; YER019W_misfolding_acc; YER026C_misfolding_acc; YER056C_misfolding_acc; YER060W_misfolding_acc; YER060W_A_misfolding_acc; YER070W_DSB_misfolding_acc; YER091C_misfolding_acc; YER119C_misfolding_acc; YFL011W_M9_misfolding_acc; YFL018C_DSB_misfolding_acc; YFL054C_misfolding_acc; YFL055W_misfolding_acc; YFR019W_misfolding_acc; YGL001C_misfolding_acc; YGL006W_misfolding_acc; YGL008C_misfolding_acc; YGL012W_misfolding_acc; YGL022W_M9_misfolding_acc; YGL027C_M9_misfolding_acc; YGL038C_M9_misfolding_acc; YGL047W_misfolding_acc; YGL055W_misfolding_acc; YGL065C_M9_misfolding_acc; YGL077C_M9_misfolding_acc; YGL084C_misfolding_acc; YGL142C_GPI_G6_misfolding_acc; YGL156W_misfolding_acc; YGL167C_misfolding_acc; YGL186C_misfolding_acc; YGL225W_M9_misfolding_acc; YGL255W_misfolding_acc; YGR020C_misfolding_acc; YGR032W_misfolding_acc; YGR036C_misfolding_acc; YGR055W_misfolding_acc.
Boundary reactions, endoplasmic reticulum, leaves the system: YGR060W_misfolding_acc; YGR065C_misfolding_acc; YGR121C_misfolding_acc; YGR138C_misfolding_acc; YGR143W_M9_misfolding_acc; YGR157W_misfolding_acc; YGR170W_misfolding_acc; YGR175C_misfolding_acc; YGR191W_misfolding_acc; YGR209C_DSB_misfolding_acc; YGR216C_GPI_G6_misfolding_acc; YGR227W_M9_misfolding_acc; YGR247W_misfolding_acc; YGR260W_misfolding_acc; YGR282C_M9_misfolding_acc; YGR289C_M9_misfolding_acc; YGR292W_misfolding_acc; YHL003C_M9_misfolding_acc; YHL016C_misfolding_acc; YHL036W_misfolding_acc; YHR007C_misfolding_acc; YHR039C_A_misfolding_acc; YHR042W_misfolding_acc; YHR072W_misfolding_acc; YHR079C_M9_misfolding_acc; YHR092C_M9_misfolding_acc; YHR094C_M9_misfolding_acc; YHR096C_M9_misfolding_acc; YHR106W_DSB_misfolding_acc; YHR123W_misfolding_acc; YHR190W_misfolding_acc; YHR215W_M9_misfolding_acc; YIL009W_misfolding_acc; YIL010W_DSB_misfolding_acc; YIL013C_M9_misfolding_acc; YIL023C_M9_misfolding_acc; YIL043C_misfolding_acc; YIL048W_misfolding_acc; YIL066C_DSB_misfolding_acc; YIL099W_misfolding_acc; YIL124W_misfolding_acc; YIL162W_M9_misfolding_acc; YIR028W_misfolding_acc; YIR037W_DSB_misfolding_acc; YIR038C_misfolding_acc; YJL062W_GPI_G6_M9_misfolding_acc; YJL091C_GPI_G6_misfolding_acc; YJL097W_misfolding_acc; YJL100W_misfolding_acc; YJL129C_M9_misfolding_acc; YJL134W_misfolding_acc; YJL137C_OG_M1_misfolding_acc; YJL139C_M9_misfolding_acc; YJL196C_misfolding_acc; YJL198W_misfolding_acc; YJL212C_M9_misfolding_acc; YJL214W_M9_misfolding_acc; YJL219W_M9_misfolding_acc; YJR001W_misfolding_acc; YJR013W_GPI_G6_misfolding_acc; YJR040W_misfolding_acc; YJR073C_misfolding_acc; YJR104C_DSB_misfolding_acc; YJR131W_DSB_M9_misfolding_acc; YJR143C_M9_misfolding_acc; YJR152W_misfolding_acc; YJR153W_M9_misfolding_acc; YJR158W_misfolding_acc; YJR160C_misfolding_acc; YKL004W_M9_misfolding_acc; YKL008C_M9_misfolding_acc; YKL080W_misfolding_acc; YKL094W_misfolding_acc; YKL103C_M9_misfolding_acc; YKL146W_misfolding_acc; YKL165C_GPI_G6_M9_misfolding_acc; YKL174C_misfolding_acc; YKL188C_M9_misfolding_acc; YKL212W_misfolding_acc; YKL217W_misfolding_acc; YKL220C_M9_misfolding_acc; YKR031C_misfolding_acc; YKR039W_misfolding_acc; YKR053C_M9_misfolding_acc; YKR058W_OG_M1_misfolding_acc; YKR061W_M9_misfolding_acc; YKR093W_misfolding_acc; YLL015W_M9_misfolding_acc; YLL028W_misfolding_acc; YLL031C_GPI_G6_M9_misfolding_acc; YLL043W_misfolding_acc; YLL048C_M9_misfolding_acc; YLL051C_M9_misfolding_acc; YLL052C_misfolding_acc; YLL053C_misfolding_acc; YLL061W_misfolding_acc; YLR020C_misfolding_acc; YLR038C_DSB_misfolding_acc; YLR043C_DSB_misfolding_acc; YLR047C_M9_misfolding_acc; YLR056W_misfolding_acc; YLR057W_DSB_M9_misfolding_acc; YLR081W_misfolding_acc; YLR092W_misfolding_acc; YLR100W_misfolding_acc; YLR109W_DSB_misfolding_acc; YLR130C_misfolding_acc; YLR138W_misfolding_acc; YLR155C_M9_misfolding_acc; YLR157C_M9_misfolding_acc; YLR158C_M9_misfolding_acc; YLR160C_M9_misfolding_acc; YLR214W_M9_misfolding_acc; YLR237W_misfolding_acc; YLR240W_misfolding_acc; YLR242C_M9_misfolding_acc; YLR244C_misfolding_acc; YLR260W_misfolding_acc; YLR286C_M9_misfolding_acc; YLR299W_M9_misfolding_acc; YLR300W_M9_misfolding_acc; YLR305C_misfolding_acc; YLR307W_M9_misfolding_acc; YLR308W_M9_misfolding_acc; YLR372W_misfolding_acc; YLR386W_misfolding_acc; YLR447C_misfolding_acc; YLR450W_M9_misfolding_acc; YML059C_misfolding_acc; YML075C_M9_misfolding_acc; YML123C_misfolding_acc; YML125C_misfolding_acc; YML130C_DSB_M9_misfolding_acc; YMR006C_GPI_G6_M9_misfolding_acc; YMR008C_GPI_G6_M9_misfolding_acc; YMR011W_M9_misfolding_acc; YMR013C_misfolding_acc; YMR015C_misfolding_acc; YMR054W_misfolding_acc; YMR058W_M9_misfolding_acc; YMR087W_DSB_misfolding_acc; YMR088C_M9_misfolding_acc; YMR162C_misfolding_acc; YMR202W_misfolding_acc; YMR272C_misfolding_acc; YMR281W_misfolding_acc; YMR296C_misfolding_acc; YMR298W_misfolding_acc; YMR306W_M9_misfolding_acc; YMR319C_misfolding_acc.
Boundary reactions, endoplasmic reticulum, leaves the system: YNL029C_M9_misfolding_acc; YNL038W_GPI_G6_misfolding_acc; YNL048W_M9_misfolding_acc; YNL065W_misfolding_acc; YNL101W_misfolding_acc; YNL142W_M9_misfolding_acc; YNL192W_misfolding_acc; YNL219C_misfolding_acc; YNL268W_misfolding_acc; YNL270C_misfolding_acc; YNL275W_misfolding_acc; YNL280C_misfolding_acc; YNL318C_misfolding_acc; YNL325C_misfolding_acc; YNR008W_misfolding_acc; YNR013C_misfolding_acc; YNR016C_misfolding_acc; YNR019W_misfolding_acc; YNR030W_misfolding_acc; YNR056C_misfolding_acc; YNR060W_M9_misfolding_acc; YNR067C_M9_misfolding_acc; YNR072W_misfolding_acc; YOL011W_GPI_G6_M9_misfolding_acc; YOL020W_misfolding_acc; YOL065C_misfolding_acc; YOL075C_M9_misfolding_acc; YOL092W_M9_misfolding_acc; YOL103W_M9_misfolding_acc; YOL122C_misfolding_acc; YOL130W_misfolding_acc; YOL152W_misfolding_acc; YOL156W_M9_misfolding_acc; YOR002W_misfolding_acc; YOR011W_misfolding_acc; YOR067C_misfolding_acc; YOR071C_misfolding_acc; YOR081C_M9_misfolding_acc; YOR099W_M9_misfolding_acc; YOR149C_GPI_G6_M9_misfolding_acc; YOR161C_M9_misfolding_acc; YOR171C_misfolding_acc; YOR175C_misfolding_acc; YOR190W_M9_misfolding_acc; YOR192C_misfolding_acc; YOR245C_misfolding_acc; YOR270C_misfolding_acc; YOR273C_misfolding_acc; YOR306C_M9_misfolding_acc; YOR311C_M9_misfolding_acc; YOR321W_M9_misfolding_acc; YOR332W_misfolding_acc; YOR348C_M9_misfolding_acc; YOR377W_misfolding_acc; YOR381W_M9_misfolding_acc; YOR384W_M9_misfolding_acc; YPL036W_misfolding_acc; YPL053C_M9_misfolding_acc; YPL057C_misfolding_acc; YPL060W_M9_misfolding_acc; YPL076W_GPI_G6_misfolding_acc; YPL087W_misfolding_acc; YPL091W_DSB_misfolding_acc; YPL092W_misfolding_acc; YPL096C_A_misfolding_acc; YPL147W_M9_misfolding_acc; YPL175W_GPI_G6_misfolding_acc; YPL189W_misfolding_acc; YPL221W_M9_misfolding_acc; YPL227C_M9_misfolding_acc; YPL234C_misfolding_acc; YPL244C_M9_misfolding_acc; YPL265W_misfolding_acc; YPL274W_M9_misfolding_acc; YPR003C_misfolding_acc; YPR026W_M9_misfolding_acc; YPR036W_misfolding_acc; YPR121W_misfolding_acc; YPR138C_misfolding_acc; YPR139C_M9_misfolding_acc; YPR156C_misfolding_acc; YPR159W_M9_misfolding_acc; YPR183W_misfolding_acc; YPR192W_misfolding_acc; sec_BIP_NEFS_complex; sec_PDI1_ERV2_Ero1p_complex; sec_Rot2p_complex; sec_Kar2p_complex; sec_Pdi1p_complex; sec_Mnl1p_Pdi1p_complex; sec_pdi1p_ero1p_complex; sec_acc_Kar2p_complex; YAL007C_misfolding_acc; YAR002C_A_misfolding_acc; YBL040C_misfolding_acc; YBL050W_misfolding_acc; YBR015C_M9_misfolding_acc; YBR170C_misfolding_acc; YBR171W_M9_misfolding_acc; YBR201W_misfolding_acc; YBR254C_misfolding_acc; YBR283C_misfolding_acc; YCL001W_misfolding_acc; YCR017C_GPI_G6_M9_misfolding_acc; YCR044C_misfolding_acc; YCR067C_M9_misfolding_acc; YDL126C_misfolding_acc; YDL145C_misfolding_acc; YDL192W_misfolding_acc; YDL232W_misfolding_acc; YDR057W_DSB_M9_misfolding_acc; YDR086C_misfolding_acc; YDR238C_misfolding_acc; YDR245W_misfolding_acc; YDR246W_misfolding_acc; YDR292C_misfolding_acc; YDR331W_DSB_GPI_G6_M9_misfolding_acc; YDR358W_misfolding_acc; YDR434W_GPI_G6_M9_misfolding_acc; YDR472W_misfolding_acc; YEL002C_M9_misfolding_acc; YEL036C_misfolding_acc; YER001W_M9_misfolding_acc; YER019C_A_misfolding_acc; YER083C_M9_misfolding_acc; YER087C_B_misfolding_acc; YER100W_misfolding_acc; YFL025C_GPI_G6_M9_misfolding_acc; YFL038C_misfolding_acc; YFR051C_misfolding_acc; YGL020C_misfolding_acc; YGL137W_misfolding_acc; YGL200C_misfolding_acc; YGL226C_A_misfolding_acc; YGR048W_misfolding_acc; YGR199W_M9_misfolding_acc; YGR284C_misfolding_acc; YHR108W_misfolding_acc; YHR188C_DSB_GPI_G6_M9_misfolding_acc; YHR204W_M9_misfolding_acc; YIL004C_misfolding_acc; YIL016W_misfolding_acc; YIL030C_misfolding_acc; YIL039W_M9_misfolding_acc; YIL076W_misfolding_acc; YIR022W_M9_misfolding_acc; YJL002C_M9_misfolding_acc; YJL034W_misfolding_acc; YJL183W_misfolding_acc; YJL186W_M9_misfolding_acc.
Boundary reactions, endoplasmic reticulum, leaves the system: YJR010C_A_misfolding_acc; YJR075W_M9_misfolding_acc; YKL073W_M9_misfolding_acc; YKL135C_misfolding_acc; YKL154W_misfolding_acc; YKR068C_misfolding_acc; YLR066W_M9_misfolding_acc; YLR078C_misfolding_acc; YLR088W_GPI_G6_M9_misfolding_acc; YLR207W_M9_misfolding_acc; YLR378C_misfolding_acc; YLR459W_GPI_G6_misfolding_acc; YML012W_misfolding_acc; YML013W_misfolding_acc; YML019W_DSB_misfolding_acc; YML029W_misfolding_acc; YML055W_misfolding_acc; YML077W_misfolding_acc; YML115C_M9_misfolding_acc; YMR022W_misfolding_acc; YMR149W_misfolding_acc; YMR264W_misfolding_acc; YNL287W_misfolding_acc; YNR006W_misfolding_acc; YNR026C_M9_misfolding_acc; YOL013C_misfolding_acc; YOL031C_M9_misfolding_acc; YOR036W_misfolding_acc; YOR069W_misfolding_acc; YOR085W_misfolding_acc; YOR103C_misfolding_acc; YOR106W_misfolding_acc; YOR115C_misfolding_acc; YOR254C_misfolding_acc; YPL010W_misfolding_acc; YPL050C_misfolding_acc; YPL085W_misfolding_acc; YPL094C_misfolding_acc; YPL210C_misfolding_acc; YPL218W_misfolding_acc; YPR029C_misfolding_acc; YPR037C_DSB_misfolding_acc; YPR173C_misfolding_acc; YLL024C_misfolding_acc; dummyER_DSB_GPI_G6_OG_M1_M9_misfolding_acc; Insulin_DSB_misfolding_acc.
Boundary reactions, nucleus, leaves the system: YAL062W_misfolding; YAR015W_misfolding; YBL033C_misfolding; YBR034C_misfolding; YBR046C_misfolding; YBR111C_misfolding; YBR117C_misfolding; YBR145W_misfolding; YBR244W_misfolding; YBR249C_misfolding; YBR252W_misfolding; YCL047C_misfolding; YCL050C_misfolding; YCR053W_misfolding; YDL042C_misfolding; YDL080C_misfolding; YDL205C_misfolding; YDL236W_misfolding; YDR009W_misfolding; YDR035W_misfolding; YDR098C_misfolding; YDR173C_misfolding; YDR191W_misfolding; YDR208W_misfolding; YDR315C_misfolding; YDR354W_misfolding; YDR408C_misfolding; YDR440W_misfolding; YDR454C_misfolding; YDR530C_misfolding; YEL058W_misfolding; YER037W_misfolding; YER042W_misfolding; YER152C_misfolding; YER163C_misfolding; YER174C_misfolding; YFL001W_misfolding; YFL017C_misfolding; YGL026C_misfolding; YGL040C_misfolding; YGL253W_misfolding; YGR010W_misfolding; YGR043C_misfolding; YGR144W_misfolding; YGR180C_misfolding; YGR208W_misfolding; YGR267C_misfolding; YHR043C_misfolding; YHR074W_misfolding; YHR119W_misfolding; YJL026W_misfolding; YJL168C_misfolding; YJR057W_misfolding; YJR105W_misfolding; YJR139C_misfolding; YKR043C_misfolding; YKR072C_misfolding; YLR245C_misfolding; YLR258W_misfolding; YLR328W_misfolding; YLR354C_misfolding; YLR420W_misfolding; YML004C_misfolding; YML082W_misfolding; YML106W_misfolding; YML126C_misfolding; YMR099C_misfolding; YMR226C_misfolding; YNL267W_misfolding; YNL292W_misfolding; YOL052C_misfolding; YOL068C_misfolding; YOL143C_misfolding; YOR074C_misfolding; YOR095C_misfolding; YOR323C_misfolding; YOR375C_misfolding; YPL015C_misfolding; YPL111W_misfolding; YPL212C_misfolding; YPL268W_misfolding; YPR060C_misfolding; YPR062W_misfolding; YPR069C_misfolding; YDL092W_misfolding; YKL122C_misfolding; YMR276W_misfolding; YPL243W_misfolding; YAL025C_misfolding; YBR142W_misfolding; YBR247C_misfolding; YCL031C_misfolding; YCL054W_misfolding; YCL059C_misfolding; YCR057C_misfolding; YCR072C_misfolding; YDL014W_misfolding; YDL031W_misfolding; YDL148C_misfolding; YDL153C_misfolding; YDL213C_misfolding; YDR021W_misfolding; YDR060W_misfolding; YDR087C_misfolding; YDR312W_misfolding; YDR324C_misfolding; YDR339C_misfolding; YDR365C_misfolding; YDR412W_misfolding; YDR449C_misfolding; YDR496C_misfolding; YEL026W_misfolding; YEL055C_misfolding; YER002W_misfolding; YER006W_misfolding; YER082C_misfolding; YER126C_misfolding; YER127W_misfolding; YFL002C_misfolding; YFR001W_misfolding; YGL029W_misfolding; YGL078C_misfolding; YGL111W_misfolding; YGL120C_misfolding; YGL171W_misfolding; YGL246C_misfolding; YGR081C_misfolding; YGR090W_misfolding; YGR103W_misfolding; YGR128C_misfolding; YGR159C_misfolding; YGR245C_misfolding; YGR251W_misfolding; YGR276C_misfolding; YGR280C_misfolding; YHR052W_misfolding; YHR065C_misfolding; YHR066W_misfolding; YHR085W_misfolding; YHR088W_misfolding; YHR148W_misfolding; YHR169W_misfolding; YHR196W_misfolding; YHR197W_misfolding; YIL091C_misfolding; YIL148W_misfolding; YIR026C_misfolding; YJL010C_misfolding; YJL033W_misfolding; YJL050W_misfolding.
Boundary reactions, nucleus, leaves the system: YJL069C_misfolding; YJL109C_misfolding; YJR002W_misfolding; YJR041C_misfolding; YKL009W_misfolding; YKL010C_misfolding; YKL014C_misfolding; YKL021C_misfolding; YKL078W_misfolding; YKL082C_misfolding; YKL099C_misfolding; YKL172W_misfolding; YKL186C_misfolding; YKR024C_misfolding; YKR060W_misfolding; YKR081C_misfolding; YKR094C_misfolding; YLL008W_misfolding; YLL011W_misfolding; YLL034C_misfolding; YLR002C_misfolding; YLR068W_misfolding; YLR106C_misfolding; YLR129W_misfolding; YLR167W_misfolding; YLR175W_misfolding; YLR186W_misfolding; YLR197W_misfolding; YLR221C_misfolding; YLR222C_misfolding; YLR276C_misfolding; YLR336C_misfolding; YLR409C_misfolding; YLR430W_misfolding; YLR449W_misfolding; YML074C_misfolding; YML093W_misfolding; YMR049C_misfolding; YMR093W_misfolding; YMR128W_misfolding; YMR229C_misfolding; YMR290C_misfolding; YNL002C_misfolding; YNL061W_misfolding; YNL075W_misfolding; YNL182C_misfolding; YNL227C_misfolding; YNR038W_misfolding; YNR053C_misfolding; YNR054C_misfolding; YOL010W_misfolding; YOL041C_misfolding; YOL077C_misfolding; YOL144W_misfolding; YOR048C_misfolding; YOR078W_misfolding; YOR206W_misfolding; YOR272W_misfolding; YOR287C_misfolding; YOR294W_misfolding; YOR310C_misfolding; YPL043W_misfolding; YPL093W_misfolding; YPL126W_misfolding; YPL146C_misfolding; YPR112C_misfolding; YPR137W_misfolding; YPR143W_misfolding; YPR144C_misfolding.
Boundary reactions, vacuole, leaves the system: YBL039C_misfolding; YNL129W_misfolding.
Boundary reactions, lipid particle, leaves the system: YBR042C_misfolding; YBR204C_misfolding; YLL012W_misfolding; YMR101C_misfolding; YMR313C_misfolding.
Boundary reactions, peroxisome, leaves the system: YBR180W_misfolding; YDL078C_misfolding; YGL205W_misfolding; YGR154C_misfolding; YKR009C_misfolding; YLR151C_misfolding; YLR284C_misfolding; YNL202W_misfolding.
Boundary reactions, endoplasmic reticulum membrane, leaves the system: sec_SRPC_complex; sec_SRC_complex; sec_SEC61C_complex; sec_SSH1C_complex; sec_SPC_complex; sec_Ssa1_Ydj1_Snl1_complex; sec_SEC61SEC63C_complex; sec_Get1_Get2_complex; sec_GPIR_complex; sec_Bst1p_complex; sec_Per1p_complex; sec_Gup1p_complex; sec_Cwh43p_Gpi7p_Mcd4p_complex; sec_Ted1p_complex; sec_Pmt2p_Pmt5p_Pmt1p_Pmt6p_Pmt4p_Pmt3p_complex; sec_OSTC_complex; sec_Cwh41p_complex; sec_Mns1p_complex; sec_Cue1p_Ubc6p_Ubc7p_Yos9p_Hrd1p_Hrd3p_Der1p_Usa1p_complex; sec_Cue1p_Ubc6p_Ubc7p_Doa10p_complex; sec_Sbh1p_Sss1p_Ssh1p_Cdc48p_Ubx2p_Ufd1p_Npl4p_complex; sec_Cue1p_Ubc6p_Ubc7p_Hrd1p_Hrd3p_Der1p_complex; sec_Sec12p_Sar1p_Sec23p_Sec24p_Emp24p_Erp1p_Erp2p_Erv25p_Bos1p_Bet1p_complex; sec_Sec13p_Sec31p_Sec16p_Sed4p_Sec5p_Sec17p_complex; sec_Sec12p_Sar1p_Sec23p_Sec24p_Bet1p_Bos1p_complex; sec_Sec12p_Sar1p_Sec23p_Sec24p_Erv29p_Bet1p_Bos1p_complex.
Boundary reactions, Golgi membrane, leaves the system: sec_Ypt1p_Uso1p_bug1p_Bet3p_Bet5p_Trs20p_Trs23p_Trs31p_Trs33p_complex; sec_MPOLI_complex; sec_MPoLII_complex; sec_Kre2p_ktr1p_ktr3p_complex; sec_Mnn1p_Mnn2p_Mnn5p_complex; sec_Mnn1p_complex; sec_Arf1p_Gea1p_Gea2p_Rer1p_Erd2p_Cop1p_Sec26p_Sec27p_Sec21p_Ret2p_Sec28p_Ret3p_complex; sec_Rer1p_Ret2p_Cop1p_Sec27p_Sec21p_Bet1p_complex.
Boundary reactions, Golgi, leaves the system: sec_Och1p_complex.